# Carbon fixation pathways in prokaryotes - Bacillus sp. X1(2014)
KEGG pathway gst00720
Organism: Bacillus sp. X1(2014) (Prokaryotes > Bacteria > Bacilli > Bacillus)
Derived from the reference map by orthology, which does not show that the pathway is active here.
Class: Metabolism > Energy metabolism

[Phosphate acetyltransferase-acetate kinase pathway, acetyl-CoA => acetate (module M00579, complete in this genome)]
Step 1: Acetyl-CoA <=> Acetyl phosphate. Acetyl-CoA + Orthophosphate <=> CoA + Acetyl phosphate (R00230, EC 2.3.1.8). Catalysed by phosphate acetyltransferase: eutD (HW35_09395).
Step 2: Acetyl phosphate <=> Acetate. ATP + Acetate <=> ADP + Acetyl phosphate (R00315, EC 2.7.2.1). Catalysed by acetate kinase: HW35_05795.

[Reductive citrate cycle (Arnon-Buchanan cycle) (module M00173, partly present)]
Step 1: Acetyl-CoA => Pyruvate. 2 Reduced ferredoxin + Acetyl-CoA + CO2 + 2 H+ <=> 2 Oxidized ferredoxin + Pyruvate + CoA (R01196, EC 1.2.7.1, 1.2.7.11). Catalysed by pyruvate ferredoxin oxidoreductase alpha subunit: HW35_15665; pyruvate ferredoxin oxidoreductase gamma subunit: HW35_15660; 2-oxoglutarate/2-oxoacid ferredoxin oxidoreductase subunit alpha: HW35_17015; 2-oxoglutarate/2-oxoacid ferredoxin oxidoreductase subunit beta: HW35_17020.
Step 2: Pyruvate => Phosphoenolpyruvate. ATP + Pyruvate + Orthophosphate <=> AMP + Phosphoenolpyruvate + Diphosphate (R00206, EC 2.7.9.1). Catalysed by pyruvate, orthophosphate dikinase: HW35_02015.
Step 3: Phosphoenolpyruvate => Oxaloacetate. Reaction R00345. No gene is listed for this step.
- Alternative to steps 2-3: Pyruvate => Oxaloacetate. ATP + Pyruvate + HCO3- <=> ADP + Orthophosphate + Oxaloacetate (R00344, EC 6.4.1.1). Catalysed by pyruvate carboxylase: HW35_16070.
Step 4: Oxaloacetate => (S)-Malate. (S)-Malate + NAD+ <=> Oxaloacetate + NADH + H+ (R00342, EC 1.1.1.37). Catalysed by malate dehydrogenase: HW35_05660.
Step 5: (S)-Malate <=> Fumarate. (S)-Malate <=> Fumarate + H2O (R01082, EC 4.2.1.2). Catalysed by fumarate hydratase, class I: HW35_13760.
Step 6: Fumarate <=> Succinate. Quinone + Succinate <=> Hydroquinone + Fumarate (R02164, EC 1.3.5.1). Catalysed by succinate dehydrogenase flavoprotein subunit: sdhA (HW35_05420); succinate dehydrogenase iron-sulfur subunit: sdhB (HW35_05415); succinate dehydrogenase cytochrome b subunit: HW35_05425.
Step 7: Succinate => Succinyl-CoA. ATP + Succinate + CoA <=> ADP + Orthophosphate + Succinyl-CoA (R00405, EC 6.2.1.5). Catalysed by succinyl-CoA synthetase alpha subunit: HW35_16730; succinyl-CoA synthetase beta subunit: sucC (HW35_16725).
Step 8: Succinyl-CoA => 2-Oxoglutarate. 2 Reduced ferredoxin + Succinyl-CoA + CO2 + 2 H+ <=> 2 Oxidized ferredoxin + 2-Oxoglutarate + CoA (R01197, EC 1.2.7.11, 1.2.7.3). Catalysed by 2-oxoglutarate/2-oxoacid ferredoxin oxidoreductase subunit alpha: HW35_17015; 2-oxoglutarate/2-oxoacid ferredoxin oxidoreductase subunit beta: HW35_17020.
Step 9: 2-Oxoglutarate => Isocitrate. Isocitrate + NADP+ <=> 2-Oxoglutarate + CO2 + NADPH + H+ (R00267, EC 1.1.1.42). Catalysed by isocitrate dehydrogenase: HW35_05665.
Step 10: Isocitrate => cis-Aconitate. Isocitrate <=> cis-Aconitate + H2O (R01900, EC 4.2.1.3). Catalysed by aconitate hydratase: HW35_00960.
Step 11: cis-Aconitate => Citrate. Citrate <=> cis-Aconitate + H2O (R01325, EC 4.2.1.3). Catalysed by aconitate hydratase: HW35_00960.
Step 12: Citrate => (3S)-Citryl-CoA. Reaction R01322. No gene is listed for this step.
Step 13: (3S)-Citryl-CoA => Oxaloacetate + Acetyl-CoA. Reaction R00354. No gene is listed for this step.

[Further reactions]
- Acetyl-CoA => Malonyl-CoA. ATP + Acetyl-CoA + HCO3- <=> ADP + Orthophosphate + Malonyl-CoA (R00742, EC 6.4.1.2). Catalysed by acetyl-CoA carboxylase, biotin carboxylase subunit: HW35_16250, HW35_03990; acetyl-CoA carboxylase carboxyl transferase subunit alpha: HW35_05695; acetyl-CoA carboxylase carboxyl transferase subunit beta: HW35_05700; acetyl-CoA carboxylase biotin carboxyl carrier protein: HW35_16255, HW35_03995.
- (S)-Methylmalonyl-CoA => (R)-Methylmalonyl-CoA. (R)-Methylmalonyl-CoA <=> (S)-Methylmalonyl-CoA (R02765, EC 5.1.99.1). Catalysed by methylmalonyl-CoA/ethylmalonyl-CoA epimerase: HW35_03850.
- (R)-Methylmalonyl-CoA <=> Succinyl-CoA (R00833, EC 5.4.99.2). Catalysed by methylmalonyl-CoA mutase: HW35_03870, HW35_03875.
- Acetoacetyl-CoA => Acetyl-CoA. 2 Acetyl-CoA <=> CoA + Acetoacetyl-CoA (R00238, EC 2.3.1.9). Catalysed by acetyl-CoA C-acetyltransferase: HW35_09285, HW35_09730.
- Formate + Tetrahydrofolate => 10-Formyltetrahydrofolate. Tetrahydrofolate + Formate + ATP <=> ADP + Orthophosphate + 10-Formyltetrahydrofolate (R00943, EC 6.3.4.3). Catalysed by formate--tetrahydrofolate ligase: HW35_02925.
- 10-Formyltetrahydrofolate => 5,10-Methenyltetrahydrofolate. 5,10-Methenyltetrahydrofolate + H2O <=> 10-Formyltetrahydrofolate + H+ (R01655, EC 3.5.4.9). Catalysed by methylenetetrahydrofolate dehydrogenase (NADP+) / methenyltetrahydrofolate cyclohydrolase: HW35_03975.
- 5,10-Methenyltetrahydrofolate => 5,10-Methylenetetrahydrofolate. 5,10-Methylenetetrahydrofolate + NADP+ <=> 5,10-Methenyltetrahydrofolate + NADPH (R01220, EC 1.5.1.5). Catalysed by methylenetetrahydrofolate dehydrogenase (NADP+) / methenyltetrahydrofolate cyclohydrolase: HW35_03975.
- Acetate => Acetyl-CoA. ATP + Acetate + CoA <=> AMP + Diphosphate + Acetyl-CoA (R00235, EC 6.2.1.1). Catalysed by acetyl-CoA synthetase: HW35_05835, HW35_05900.

[Modules complete in this genome]
- Phosphate acetyltransferase-acetate kinase pathway, acetyl-CoA => acetate (M00579)
